# Phosphatidylethanolamine Biosynthesis PE(18:4(6Z,9Z,12Z,15Z)/20:1(11Z)) (SMP0015387, PW016259)

Organism: Homo sapiens
Category: Metabolite Pathway / Metabolic

## Summary
Phosphatidylethanolamines (PE) are a class of phospholipids that incorporate a phosphoric acid headgroup into a diacylglycerol backbone. They are the second most abundant phospholipid in eukaryotic cell membranes, and contrary to phosphatidylcholine, it is concentrated with phosphatidylserine in the cell membrane's inner leaflet. In Homo sapiens, there exist two phosphatidylethanolamine biosynthesis pathways. In the visualization, all enzymes that are dark green in colour are membrane-localized. The first pathway synthesizes phosphatidylethanolamine from ethanolamine via the Kennedy pathway. First, the cytosol-localized enzyme choline/ethanolamine kinase catalyzes the conversion of choline into phosphocholine. Second, choline-phosphate cytidylyltransferase, localized to the endoplasmic reticulum membrane, catalyzes the conversion of phosphocholine to CDP-choline. Last, choline/ethanolaminephosphotransferase catalyzes phosphatidylcholine biosynthesis from CDP-choline. It requires either magnesium or manganese ions as cofactors. Phosphatidylethanolamine is also synthesized from phosphatidylserine at the mitochondrial inner membrane by phosphatidylserine decarboxylase. Phosphatidylserine, itself, is synthesized using a base-exchange reaction with phosphatidylcholine. This reaction is catalyzed by phosphatidylserine synthase which is located in the endoplasmic reticulum membrane.

## Steps
1. Ethanolamine + Adenosine triphosphate => Adenosine diphosphate + Hydrogen Ion + O-Phosphoethanolamine; catalysed by Choline kinase alpha (CHKA); EC 2.7.1.82
2. Cytidine triphosphate + O-Phosphoethanolamine => CDP-Ethanolamine + Pyrophosphate; catalysed by Ethanolamine-phosphate cytidylyltransferase (PCYT2); EC 2.7.7.14
3. CDP-Ethanolamine + DG(18:4(6Z,9Z,12Z,15Z)/20:1(11Z)/0:0) => Cytidine monophosphate + PE(18:4(6Z,9Z,12Z,15Z)/20:1(11Z)); catalysed by Choline/ethanolaminephosphotransferase 1 (CEPT1)
4. L-Serine + PC(18:4(6Z,9Z,12Z,15Z)/20:1(11Z)) => PS(18:4(6Z,9Z,12Z,15Z)/20:1(11Z)) + Choline; catalysed by Phosphatidylserine synthase 1 (PTDSS1); EC 2.7.8.-
5. PS(18:4(6Z,9Z,12Z,15Z)/20:1(11Z)) => PE(18:4(6Z,9Z,12Z,15Z)/20:1(11Z)) + Carbon dioxide; catalysed by Phosphatidylserine decarboxylase proenzyme (PISD)

## Linked pathways
Phosphatidylcholine Biosynthesis via PC(18:4(6Z,9Z,12Z,15Z)/20:1(11Z))

## Proteins
Phosphatidylserine synthase 1 (PTDSS1, P48651); Phosphatidylserine decarboxylase proenzyme (PISD, Q9UG56); Ethanolamine-phosphate cytidylyltransferase (PCYT2, Q99447); Choline/ethanolaminephosphotransferase 1 (CEPT1, Q9Y6K0); Choline kinase alpha (CHKA, P35790)

## Metabolites
Adenosine diphosphate; Adenosine triphosphate; CDP-Ethanolamine; Carbon dioxide; Choline; Cytidine monophosphate; Cytidine triphosphate; DG(18:4(6Z,9Z,12Z,15Z)/20:1(11Z)/0:0); Ethanolamine; Hydrogen Ion; L-Serine; O-Phosphoethanolamine; PC(18:4(6Z,9Z,12Z,15Z)/20:1(11Z)); PE(18:4(6Z,9Z,12Z,15Z)/20:1(11Z)); PS(18:4(6Z,9Z,12Z,15Z)/20:1(11Z)); Pyrophosphate

## References
PMID 22791820, PMID 10893425, PMID 19915674, PMID 1618328, PMID 16554811, PMID 15489334, PMID 9083101, PMID 14702039